One subsystem of AGORA2 Staphylococcus epidermidis NIHLM020, a genome-scale metabolic model of Staphylococcus epidermidis NIHLM020, version 2.01: 188 reactions and 119 genes.

1. Demand for ATP, Cytosolic
   ATP + H2O -> ADP + H+ + phosphate  (cytosol)

2. DNA replication
   -> DNA replication  (cytosol)
   Genes: unknown gene and (WP_002500555.1 or HMPREF9981_RS05825 or dnaG [WP_001831005.1]) and HMPREF9981_RS06150 and HMPREF9981_RS08340 and HMPREF9981_RS05115 and (HMPREF9981_RS05325 or ssb [WP_001831333.1] or EQW00_RS04230 [WP_002457121.1] or HMPREF9981_RS02995) and HMPREF9981_RS05605 and HMPREF9981_RS05705 and HMPREF9981_RS06225 and (HMPREF9981_RS05095 or gyrA [WP_001831812.1]) and HMPREF9981_RS01220 and (HMPREF9981_RS06145 or EQW00_RS06785 [WP_001831064.1]) and HMPREF9981_RS08430 and (HMPREF9981_RS05120 or WP_001831814.1) and unknown genes and HMPREF9981_RS07360 and HMPREF9981_RS07460 and HMPREF9981_RS02200 and HMPREF9981_RS07285 and HMPREF9981_RS02205 and HMPREF9981_RS06780 and (gyrB [WP_001831817.1] or HMPREF9981_RS05100)

3. Protein biosynthesis
   -> Protein biosynthesis  (cytosol)
   Genes: HMPREF9981_RS02430 and HMPREF9981_RS02885 and HMPREF9981_RS02390 and HMPREF9981_RS02380 and HMPREF9981_RS05760 and HMPREF9981_RS00495 and HMPREF9981_RS07180 and HMPREF9981_RS02400 and (HMPREF9981_RS02425 or HMPREF9981_RS06865) and HMPREF9981_RS08525 and HMPREF9981_RS05050 and HMPREF9981_RS02475 and HMPREF9981_RS02180 and HMPREF9981_RS08455 and HMPREF9981_RS09145 and HMPREF9981_RS02405 and HMPREF9981_RS02375 and HMPREF9981_RS05085 and HMPREF9981_RS02485 and HMPREF9981_RS08255 and HMPREF9981_RS09195 and HMPREF9981_RS02395 and HMPREF9981_RS02515 and HMPREF9981_RS02415 and HMPREF9981_RS02495 and HMPREF9981_RS02385 and HMPREF9981_RS08580 and HMPREF9981_RS02355 and HMPREF9981_RS05125 and unknown gene and (fmt [WP_002439455.1] or HMPREF9981_RS07445) and HMPREF9981_RS07325 and HMPREF9981_RS07405 and HMPREF9981_RS06305 and HMPREF9981_RS07555 and HMPREF9981_RS02420 and HMPREF9981_RS08655 and HMPREF9981_RS02185 and HMPREF9981_RS09225 and HMPREF9981_RS08700 and HMPREF9981_RS02450 and HMPREF9981_RS09200 and HMPREF9981_RS01190 and HMPREF9981_RS09135 and HMPREF9981_RS05710 and HMPREF9981_RS08435 and HMPREF9981_RS05330 and HMPREF9981_RS02190 and HMPREF9981_RS05320 and HMPREF9981_RS09190 and HMPREF9981_RS00500 and HMPREF9981_RS07260 and HMPREF9981_RS02455 and unknown genes and HMPREF9981_RS02410 and HMPREF9981_RS00315 and HMPREF9981_RS02440 and HMPREF9981_RS08105 and HMPREF9981_RS00235 and (HMPREF9981_RS05880 or HMPREF9981_RS06870 or HMPREF9981_RS09170) and HMPREF9981_RS02435 and HMPREF9981_RS09230 and HMPREF9981_RS02520 and HMPREF9981_RS08650 and HMPREF9981_RS08450 and HMPREF9981_RS02365 and HMPREF9981_RS01060 and HMPREF9981_RS08215 and HMPREF9981_RS02480 and HMPREF9981_RS02360 and unknown gene and HMPREF9981_RS09565 and HMPREF9981_RS02445 and HMPREF9981_RS08570 and HMPREF9981_RS02370 and HMPREF9981_RS07340

4. RNA transcription
   -> RNA transcription  (cytosol)
   Genes: HMPREF9981_RS07330 and unknown gene and HMPREF9981_RS09215 and HMPREF9981_RS09210 and HMPREF9981_RS05020 and HMPREF9981_RS06290 and unknown gene and HMPREF9981_RS07215 and (HMPREF9981_RS05130 or rnpA [WP_001832522.1]) and HMPREF9981_RS02490 and HMPREF9981_RS05830 and (WP_002469321.1 or HMPREF9981_RS07365) and HMPREF9981_RS05025

Boundary reactions, cytosol, leaves the system: 4-Hydroxy-benzyl alcohol; 5-deoxyribose; 5-Methylthio-D-ribose; S-Adenosyl-4-methylthio-2-oxobutanoate; Sodium; Biotin; 5-Deoxyadenosine; teichuronic acid (GlcA + GalNac, 45 repeating unit); [ThiS protein].

Boundary reactions, cytosol, both ways: 4,5-dihydroxy-2,3-pentanedione; Produced biomass; Peptidoglycan polymer (n-1 subunits); Sulfur; Thiocarboxy-[ThiS protein].

Boundary reactions, extracellular space, both ways: 2-Oxobutanoate; 4-Amino-5-hydroxymethyl-2-methylpyrimidine; 5-Aminosalicylic Acid (Mesalamine); 7-Aminoclonazepam; chenodeoxycholate; Acetate; N-Acetyl-5-Aminosalicylic Acid; Acetaldehyde; N-acetyl-D-glucosamine; N-Acetylisoniazid; (R)-Acetoin; Adenine; Adenosine; Adenosylcobalamin; 2-Oxoglutarate; D-alanine; L-alanine; L-alanyl-L-aspartate; L-alanyl-L-glutamine; L-alanyl-L-glutamate; L-alanylglycine; L-alanyl-L-histidine; L-alanyl-L-leucine; L-alanyl-L-threonine; 7-Amino Nitrozepam; L-arabinose; Arbutin; L-arginine; Arsenobetaine; arsenite; arsenate; L-aspartate; Biotin; benzoate; Benzamide; calcium(2+); Cadmium; L-cysteinylglycine; Chloramphenicol; Choline; Cholate; Choline sulfate; Citrate; Chloride; Carbon dioxide; Co2+; L-Carnitine; Cu2+; L-cysteine; Cytidine; Clonazepam; 2-deoxyadenosine; deoxycholic acid; Deoxycytidine; Gemcitabine; 2,2-Difluorodeoxyuridine; glycochenodeoxycholate; Deoxyguanosine; Diacetyl; Deoxyinosine; 2-deoxy-D-ribose; Deoxyuridine; Ethanol; Fe2+; Fe3+; Ferrichrome; Folate; Formate; D-Fructose; Fumarate; galactitol; D-Glucosamine; glycocholate; D-glucose; D-gluconate; L-glutamine; L-glutamate; Glycine; Glycyl-L-asparagine; Glycyl-L-aspartate; glycine betaine; Glycerol; Glycerol 3-phosphate; Gly-Cys; Glycyl-L-glutamine; Glycyl-L-glutamate; Glycylleucine; Glycyl-L-methionine; Glycylphenylalanine; Glycylproline; Glycyl-L-tyrosine; proton; Water; Hg2+; L-histidine; Hypoxanthine; L-isoleucine; Inosine; Isoniazid; potassium; D-lactate; L-lactate; Lactose; L-leucine; L-lysine; L-malate; Maltose; D-Mannose; methanol; D-Methionine; L-methionine; L-methionyl-L-alanine; L-methionine-R-sulfoxide; L-Methionine Sulfoxide; magnesium; Mn2+; D-Mannitol; Menaquinone 7; Menaquinone 8; Sodium; Nicotinate; Nicotinamide; Nitrosochloramphenicol; Ammonium; NMN; Nitrite; Nitrate; Nitrazepam, Benzalin, Neozepam; O2; Ornithine; oxalate(2-); Lead; L-phenylalanine; Protoheme; hydrogenphosphate; Pimelate; (R)-Pantothenate; Diphosphate; L-proline; Putrescine; Pyridoxal; R406; R788 (Fostamatinib); D-ribose; Riboflavin; Salicin; D-glucitol; D-serine; L-serine; Siroheme.

Boundary reactions, extracellular space, both ways: sulfate; Spermidine; Succinate; Sucrose; Taurine; taurocholate; taurochenodeoxycholate; Taurodeoxycholic acid; Thiamin; L-threonine; Thymidine; Trehalose; L-tryptophan; L-tyrosine; uracil; Urea; Uridine; L-valine; Xanthine; Zinc.

Genes: WP_002500555.1, HMPREF9981_RS05825, dnaG, HMPREF9981_RS06150, HMPREF9981_RS08340, HMPREF9981_RS05115, HMPREF9981_RS05325, ssb, EQW00_RS04230, HMPREF9981_RS02995, HMPREF9981_RS05605, HMPREF9981_RS05705, HMPREF9981_RS06225, HMPREF9981_RS05095, gyrA, HMPREF9981_RS01220, HMPREF9981_RS06145, EQW00_RS06785, HMPREF9981_RS08430, HMPREF9981_RS05120, WP_001831814.1, HMPREF9981_RS07360, HMPREF9981_RS07460, HMPREF9981_RS02200, HMPREF9981_RS07285, HMPREF9981_RS02205, HMPREF9981_RS06780, gyrB, HMPREF9981_RS05100, HMPREF9981_RS02430, HMPREF9981_RS02885, HMPREF9981_RS02390, HMPREF9981_RS02380, HMPREF9981_RS05760, HMPREF9981_RS00495, HMPREF9981_RS07180, HMPREF9981_RS02400, HMPREF9981_RS02425, HMPREF9981_RS06865, HMPREF9981_RS08525, HMPREF9981_RS05050, HMPREF9981_RS02475, HMPREF9981_RS02180, HMPREF9981_RS08455, HMPREF9981_RS09145, HMPREF9981_RS02405, HMPREF9981_RS02375, HMPREF9981_RS05085, HMPREF9981_RS02485, HMPREF9981_RS08255, HMPREF9981_RS09195, HMPREF9981_RS02395, HMPREF9981_RS02515, HMPREF9981_RS02415, HMPREF9981_RS02495, HMPREF9981_RS02385, HMPREF9981_RS08580, HMPREF9981_RS02355, HMPREF9981_RS05125, fmt, HMPREF9981_RS07445, HMPREF9981_RS07325, HMPREF9981_RS07405, HMPREF9981_RS06305, HMPREF9981_RS07555, HMPREF9981_RS02420, HMPREF9981_RS08655, HMPREF9981_RS02185, HMPREF9981_RS09225, HMPREF9981_RS08700, HMPREF9981_RS02450, HMPREF9981_RS09200, HMPREF9981_RS01190, HMPREF9981_RS09135, HMPREF9981_RS05710, HMPREF9981_RS08435, HMPREF9981_RS05330, HMPREF9981_RS02190, HMPREF9981_RS05320, HMPREF9981_RS09190, HMPREF9981_RS00500, HMPREF9981_RS07260, HMPREF9981_RS02455, HMPREF9981_RS02410, HMPREF9981_RS00315, HMPREF9981_RS02440, HMPREF9981_RS08105, HMPREF9981_RS00235, HMPREF9981_RS05880, HMPREF9981_RS06870, HMPREF9981_RS09170, HMPREF9981_RS02435, HMPREF9981_RS09230, HMPREF9981_RS02520, HMPREF9981_RS08650, HMPREF9981_RS08450, HMPREF9981_RS02365, HMPREF9981_RS01060, HMPREF9981_RS08215, HMPREF9981_RS02480, HMPREF9981_RS02360, HMPREF9981_RS09565, HMPREF9981_RS02445, HMPREF9981_RS08570, HMPREF9981_RS02370, HMPREF9981_RS07340, HMPREF9981_RS07330, HMPREF9981_RS09215, HMPREF9981_RS09210, HMPREF9981_RS05020, HMPREF9981_RS06290, HMPREF9981_RS07215, HMPREF9981_RS05130, rnpA, HMPREF9981_RS02490, HMPREF9981_RS05830, WP_002469321.1, HMPREF9981_RS07365, HMPREF9981_RS05025

Subsystem: Exchange/demand reaction